Transport in Klebsiella pneumoniae G5 2
Subsystem of AGORA2 Klebsiella pneumoniae G5 2, a genome-scale metabolic model of Klebsiella pneumoniae G5 2, version 2.01. It holds 8 reactions.
Reactions are grouped by the subsystem they have in other AGORA2 strains.

1. 5-aminosalicylic acid ABC transporter, periplasmatic (5ASAabcpp)
   5-Aminosalicylic Acid (Mesalamine) [periplasm] + ATP [cytoplasm] + H2O [cytoplasm] → 5-Aminosalicylic Acid (Mesalamine) [cytoplasm] + ADP [cytoplasm] + H+ [cytoplasm] + phosphate [cytoplasm]

2. N-Acetyl-5-Aminosalicylic Acid ABC transporter, periplasmatic (AC5ASAabcpp)
   N-Acetyl-5-Aminosalicylic Acid [cytoplasm] + ATP [cytoplasm] + H2O [cytoplasm] → N-Acetyl-5-Aminosalicylic Acid [periplasm] + ADP [cytoplasm] + H+ [cytoplasm] + phosphate [cytoplasm]

3. N-Acetylisoniazid ABC transporter, periplasmatic (ACISNZDabcpp)
   N-Acetylisoniazid [cytoplasm] + ATP [cytoplasm] + H2O [cytoplasm] → N-Acetylisoniazid [periplasm] + ADP [cytoplasm] + H+ [cytoplasm] + phosphate [cytoplasm]

4. Benzoate Transport (Diffusion), periplasmatic (BZtpp)
   benzoate [periplasm] ⇌ benzoate [cytoplasm]

5. Isoniazid ABC transporter, periplasmatic (ISNZDabcpp)
   ATP [cytoplasm] + H2O [cytoplasm] + Isoniazid [periplasm] → ADP [cytoplasm] + H+ [cytoplasm] + Isoniazid [cytoplasm] + phosphate [cytoplasm]

6. Mucolactone diffusion extracellular to periplasm (MUCLtex)
   mucolactone [extracellular] ⇌ mucolactone [periplasm]

7. Mucolactone transport in via proton symport reversible periplasmatic (MUCLt2rpp)
   H+ [periplasm] + mucolactone [periplasm] ⇌ H+ [cytoplasm] + mucolactone [cytoplasm]

8. Trimethylamine N-oxide transport via proton symport, reversible, periplasmatic (TMAOt2rpp)
   H+ [periplasm] + Trimethylamine N-oxide [periplasm] ⇌ H+ [cytoplasm] + Trimethylamine N-oxide [cytoplasm]